One subsystem of 38293.0 (lanl/friendlyNets), a genome-scale metabolic model of Photobacterium damselae: 14 reactions and 20 genes.
The model file names no subsystems; reactions are grouped by the subsystem or pathway that their identifiers have in BiGG, VMH, KEGG or MetaCyc, so a group may be only a fragment of its pathway.

1. ATP:D-ribose 5-phosphotransferase, EC 2.7.1.15
   ATP + D-Ribose => ADP + H+ + ribose-5-phosphate  (cytosol)
   Genes: WP_154139975.1 or WP_154139974.1 or WP_154140506.1 or WP_068945381.1

2. D-ribose-5-phosphate aldose-ketose-isomerase, EC 5.3.1.6
   ribose-5-phosphate <=> D-Ribulose5-phosphate  (cytosol)
   Genes: WP_154139511.1

3. D-Ribulose-5-phosphate 3-epimerase, EC 5.1.3.1
   D-Ribulose5-phosphate <=> D-Xylulose5-phosphate  (cytosol)
   Genes: WP_005302667.1

4. Sedoheptulose-7-phosphate:D-glyceraldehyde-3-phosphate glycolaldehyde transferase, EC 2.2.1.1
   Glyceraldehyde3-phosphate + Sedoheptulose7-phosphate <=> ribose-5-phosphate + D-Xylulose5-phosphate  (cytosol)
   Genes: WP_154140432.1 or WP_154139515.1

5. ATP:D-ribose-5-phosphate diphosphotransferase, EC 2.7.6.1
   ATP + ribose-5-phosphate <=> AMP + H+ + PRPP  (cytosol)
   Genes: WP_005298069.1

6. D-Ribose 1,5-phosphomutase, EC 5.4.2.2, 5.4.2.7
   Ribose 1-phosphate <=> ribose-5-phosphate  (cytosol)
   Genes: WP_065172232.1

7. ATP:2-dehydro-3-deoxy-D-gluconate 6-phosphotransferase, EC 2.7.1.178, 2.7.1.45
   ATP + 2-keto-3-deoxygluconate => ADP + H+ + 2-Keto-3-deoxy-6-phosphogluconate  (cytosol)
   Genes: WP_154140226.1 or WP_154140908.1 or WP_195714548.1

8. 2-dehydro-3-deoxy-D-gluconate-6-phosphate D-glyceraldehyde-3-phosphate-lyase, EC 4.1.2.-, 4.1.2.14
   2-Keto-3-deoxy-6-phosphogluconate <=> Pyruvate + Glyceraldehyde3-phosphate  (cytosol)
   Genes: WP_154139843.1 or WP_154140950.1 or WP_154140225.1

9. sedoheptulose-7-phosphate:D-glyceraldehyde-3-phosphate glyceronetransferase, EC 2.2.1.2
   Glyceraldehyde3-phosphate + Sedoheptulose7-phosphate <=> D-fructose-6-phosphate + D-Erythrose4-phosphate  (cytosol)
   Genes: WP_106224443.1

10. 2-deoxy-D-ribose-5-phosphate acetaldehyde-lyase (D-glyceraldehyde-3-phosphate-forming), EC 4.1.2.4
   deoxyribose-5-phosphate <=> Acetaldehyde + Glyceraldehyde3-phosphate  (cytosol)
   Genes: WP_005301079.1

11. 6-Phospho-D-glucono-1,5-lactone lactonohydrolase, EC 3.1.1.31
   6-phospho-D-glucono-1-5-lactone + H2O => H+ + 6-Phospho-D-gluconate  (cytosol)
   Genes: WP_154140210.1

12. 6-Phospho-D-gluconate:NADP+ 2-oxidoreductase (decarboxylating), EC 1.1.1.351, 1.1.1.44
   NADP + 6-Phospho-D-gluconate => NADPH + CO2 + D-Ribulose5-phosphate  (cytosol)
   Genes: WP_005298721.1

13. 2-Deoxy-D-ribose 1-phosphate 1,5-phosphomutase, EC 5.4.2.7
   deoxyribose-1-phosphate <=> deoxyribose-5-phosphate  (cytosol)
   Genes: WP_065172232.1

14. Deoxyribokinase, EC 2.7.1.15
   ADP + H+ + deoxyribose-5-phosphate <=> Thyminose + ATP  (cytosol)
   Genes: WP_154139975.1 or WP_154139974.1 or WP_154140506.1 or WP_068945381.1

Genes: WP_154139843.1, WP_154140950.1, WP_154140225.1, WP_154139511.1, WP_154139975.1, WP_154139974.1, WP_154140506.1, WP_068945381.1, WP_154140226.1, WP_154140908.1, WP_195714548.1, WP_005302667.1, WP_154140210.1, WP_106224443.1, WP_065172232.1, WP_005301079.1, WP_005298069.1, WP_005298721.1, WP_154140432.1, WP_154139515.1

Subsystem: Pentose phosphate pathway